Cardiolipin Biosynthesis CL(i-12:0/i-12:0/13:0/i-18:0) (SMP0375829)

Organism: Homo sapiens
Category: Metabolite Pathway / Metabolic

Summary:
Cardiolipin (CL) is an important component of the inner mitochondrial membrane where it constitutes about 20% of the total lipid composition. It is essential for the optimal function of numerous enzymes that are involved in mitochondrial energy metabolism (Wikipedia). Cardiolipin biosynthesis occurs mainly in the mitochondria, but there also exists an alternative synthesis route for CDP-diacylglycerol that takes place in the endoplasmic reticulum. This second route may supplement this pathway. All membrane-localized enzymes are coloured dark green in the image. First, dihydroxyacetone phosphate (or glycerone phosphate) from glycolysis is used by the cytosolic enzyme glycerol-3-phosphate dehydrogenase [NAD(+)] to synthesize sn-glycerol 3-phosphate. Second, the mitochondrial outer membrane enzyme glycerol-3-phosphate acyltransferase esterifies an acyl-group to the sn-1 position of sn-glycerol 3-phosphate to form 1-acyl-sn-glycerol 3-phosphate (lysophosphatidic acid or LPA). Third, the enzyme 1-acyl-sn-glycerol-3-phosphate acyltransferase converts LPA into phosphatidic acid (PA or 1,2-diacyl-sn-glycerol 3-phosphate) by esterifying an acyl-group to the sn-2 position of the glycerol backbone. PA is then transferred to the inner mitochondrial membrane to continue cardiolipin synthesis. Fourth, magnesium-dependent phosphatidate cytidylyltransferase catalyzes the conversion of PA into CDP-diacylglycerol. Fifth, CDP-diacylglycerol--glycerol-3-phosphate 3-phosphatidyltransferase synthesizes phosphatidylglycerophosphate (PGP). Sixth, phosphatidylglycerophosphatase and protein-tyrosine phosphatase dephosphorylates PGP to form phosphatidylglycerol (PG). Last, cardiolipin synthase catalyzes the synthesis of cardiolipin by transferring a phosphatidyl group from a second CDP-diacylglycerol to PG. It requires a divalent metal cation cofactor.

Reactions among these elements:
1. Dihydroxyacetone phosphate + NADH => Glycerol 3-phosphate + NAD; enzyme: Glycerol-3-phosphate dehydrogenase [NAD(+)], cytoplasmic (GPD1)
2. Isododecanoyl-CoA + Glycerol 3-phosphate => Coenzyme A + LysoPA(i-12:0/0:0); enzyme: Glycerol-3-phosphate acyltransferase (GPAM)
3. LysoPA(i-12:0/0:0) + Isododecanoyl-CoA => PA(i-12:0/i-12:0) + Coenzyme A; enzyme: 1-Acyl-sn-glycerol-3-phosphate acyltransferase epsilon (AGPAT5)
4. Cytidine triphosphate + PA(i-12:0/i-12:0) => Pyrophosphate + CDP-DG(i-12:0/i-12:0); enzyme: Phosphatidate cytidylyltransferase 2 (CDS2)
5. CDP-DG(i-12:0/i-12:0) + Glycerol 3-phosphate => PGP(i-12:0/i-12:0) + Cytidine monophosphate; enzyme: CDP-diacylglycerol--glycerol-3-phosphate 3-phosphatidyltransferase, mitochondrial (PGS1)

Proteins:
Glycerol-3-phosphate dehydrogenase [NAD(+)], cytoplasmic (GPD1, P21695); 1-Acyl-sn-glycerol-3-phosphate acyltransferase epsilon (AGPAT5, Q9NUQ2); Phosphatidate cytidylyltransferase 2 (CDS2, O95674); CDP-diacylglycerol--glycerol-3-phosphate 3-phosphatidyltransferase, mitochondrial (PGS1, Q32NB8); Phosphatidylglycerophosphatase and protein-tyrosine phosphatase 1 (PTPMT1, Q8WUK0); Cardiolipin synthase (CRLS1, Q9UJA2); Glycerol-3-phosphate acyltransferase

Genes in the diagram:
GPAM

Metabolites:
CDP-DG(i-12:0/i-12:0); Coenzyme A; Cytidine monophosphate; Cytidine triphosphate; Dihydroxyacetone phosphate; Glycerol 3-phosphate; Hydrogen Ion; Isododecanoyl-CoA; LysoPA(i-12:0/0:0); NAD; NADH; PA(i-12:0/i-12:0); PG(16:0/16:0); PGP(i-12:0/i-12:0); Phosphate; Pyrophosphate; Water

References:
PMID 16678169, PMID 21173190, PMID 22409430, PMID 18238778, PMID 16460752, PMID 24549054, PMID 7772607, PMID 14702039, PMID 17974005